# Oxidative phosphorylation - Arthrobacter sp. PAMC 25486
KEGG pathway arm00190
Organism: Arthrobacter sp. PAMC 25486 (Prokaryotes > Bacteria > Actinomycetota > Arthrobacter)
The steps and any description are KEGG's general ones. This genome's genes are matched to them by orthology.
Class: Metabolism > Energy metabolism

[Reactions]
  Succinate + Quinone => Fumarate + Hydroquinone. Quinone + Succinate <=> Hydroquinone + Fumarate (R02164, EC 1.3.5.1). Catalysed by succinate dehydrogenase flavoprotein subunit: ART_3898, ART_0448, ART_0344; succinate dehydrogenase iron-sulfur subunit: ART_3897, ART_0343; succinate dehydrogenase cytochrome b subunit: ART_3900, ART_0345; succinate dehydrogenase membrane anchor subunit: ART_3899.

[Other genes on the map]
  ART_3921: NADH dehydrogenase, FAD-containing subunit [K03885; EC 1.6.5.9]
  ART_0875: 2Fe-2S domain-containing protein [K03890; EC 7.1.1.8]
  ART_0876: cytochrome b subunit of the bc complex [K03891; EC 7.1.1.8]
  ART_0874: cytochrome C heme-binding subunit [K03889; EC 7.1.1.8]
  ART_0730: protoheme IX farnesyltransferase [K02257; EC 2.5.1.141]
  ART_0796: hypothetical protein [K02257; EC 2.5.1.141]
  ART_0880: putative cytochrome c oxidase [K27109; EC 7.1.1.9]
  ART_0873: cytochrome c oxidase polypeptide III [K02276; EC 7.1.1.9]
  ART_2458: cytochrome c oxidase subunit I [K02274; EC 7.1.1.9]
  ART_0881: cytochrome c oxidase subunit I [K02274; EC 7.1.1.9]
  ART_0882: cytochrome c oxidase subunit II [K02275; EC 7.1.1.9]
  ART_0728: hypothetical protein [K02259; EC 1.17.99.9]
  ART_0229: cytochrome d ubiquinol oxidase subunit I [K00425; EC 7.1.1.7]
  ART_0230: cytochrome d ubiquinol oxidase subunit II [K00426; EC 7.1.1.7]
  ART_1446: F0F1 ATP synthase subunit alpha [K02111; EC 7.1.2.2, 7.2.2.1]
  ART_1444: F0F1 ATP synthase subunit beta [K02112; EC 7.1.2.2, 7.2.2.1]
  ART_1445: F0F1 ATP synthase subunit gamma [K02115]
  ART_1447: F0F1 ATP synthase subunit delta [K02113]
  ART_1443: F0F1 ATP synthase, subunit epsilon [K02114]
  ART_1450: F0F1 ATP synthase subunit a [K02108]
  ART_1448: F0F1 ATP synthase subunit b [K02109]
  ART_1449: F0F1 ATP synthase subunit c [K02110]
  ART_2583: inorganic pyrophosphatase [K01507; EC 3.6.1.1]
  ART_2164: polyphosphate kinase [K00937; EC 2.7.4.1]

[Compounds on the reference map, across all species]
H2O; ATP; NAD+; NADH; Oxygen; ADP; Orthophosphate; Diphosphate; Succinate; H+; Fumarate; Triphosphate

[Modules complete in this genome]
  Succinate dehydrogenase, prokaryotes (M00149)
  Cytochrome bc1 complex respiratory unit (M00151)
  Cytochrome c oxidase, prokaryotes (M00155)
  F-type ATPase, prokaryotes and chloroplasts (M00157)
